One subsystem of AGORA2 Acinetobacter baumannii Naval 21, a genome-scale metabolic model of Acinetobacter baumannii Naval 21, version 2.01: 3 reactions and 2 genes.

1. Guanine Phosphoribosyltransferase, EC 2.4.2.22, 2.4.2.7, 2.4.2.8
   Guanine + 5-Phospho-alpha-D-ribose 1-diphosphate -> GMP + Diphosphate  (cytosol)
   Genes: ACINNAV21_RS10970

2. Hypoxanthine Phosphoribosyltransferase (Hypoxanthine), EC 2.4.2.8
   Hypoxanthine + 5-Phospho-alpha-D-ribose 1-diphosphate -> IMP + Diphosphate  (cytosol)
   Genes: ACINNAV21_RS10970

3. uracil phosphoribosyltransferase, EC 2.4.2.9
   5-Phospho-alpha-D-ribose 1-diphosphate + uracil -> Diphosphate + UMP  (cytosol)
   Genes: ACINNAV21_RS07420 and unknown gene

Genes: ACINNAV21_RS10970, ACINNAV21_RS07420

Subsystem: Nucleotide salvage pathway